One subsystem of AGORA2 Acinetobacter baumannii AC12, a genome-scale metabolic model of Acinetobacter baumannii AC12, version 2.01: 8 reactions and 12 genes.

reaction | equation | compartment | EC | gene rule | PMID
Adenosine phosphosulfate reductase (Menaquinol) | Menaquinol 8 + Phosphoadenosine phosphosulfate → 2 H+ + Menaquinone 8 + adenosine 3,5-bismonophosphate(4-) + Sulfite | cytosol | 1.8.4.8 | 1198108.3.1210_12.peg or 1198108.3.2909_12.peg | -
AMP,sulfite:(FAD) oxidoreductase | AMP + FAD + 2 H+ + Sulfite ⇌ 5-adenylyl sulfate(2-) + FADH2 | cytosol | 1.8.99.2 | Acinetobacter_baumannii_AC12__.RAST.CDS.305 and Acinetobacter_baumannii_AC12__.RAST.CDS.306 | -
sulfite reductase (NADPH2) | 5 H+ + 3 NADPH + Sulfite → 3 H2O + Hydrogen sulfide + 3 NADP+ | cytosol | 1.8.1.2 | 1198108.3.1041_14.peg | -
Sulfate adenyltransferase | ATP + GTP + H2O + sulfate → 5-adenylyl sulfate(2-) + GDP + phosphate + Diphosphate | cytosol | 2.7.7.4 | Acinetobacter_baumannii_AC12__.RAST.CDS.2350 and Acinetobacter_baumannii_AC12__.RAST.CDS.2349 | -
Taurine dioxygenase | 2-Oxoglutarate + O2 + Taurine → Aminoacetaldehyde + CO2 + H+ + Sulfite + Succinate | cytosol | 1.14.11.17 | Acinetobacter_baumannii_AC12__.RAST.CDS.2950 | -
FMN-dependent monooxygenase taurine | Reduced FMN + O2 + Taurine → Aminoacetaldehyde + FMN + H2O + H+ + Sulfite | cytosol | - | Acinetobacter_baumannii_AC12__.RAST.CDS.592 | -
AMP,sulfite:thioredoxin-disulfide oxidoreductase(adenosine-5-phosphosulfate-forming) | H2O + Phosphoadenosine phosphosulfate + Reduced thioredoxin → AMP + 2 H+ + phosphate + Sulfite + Oxidized thioredoxin | cytosol | 1.8.4.10 | (Acinetobacter_baumannii_AC12__.RAST.CDS.1818 or Acinetobacter_baumannii_AC12__.RAST.CDS.1407) and Acinetobacter_baumannii_AC12__.RAST.CDS.1818 | -
Thioredoxin reductase (EC 1.8.1.9) | H+ + NADPH + Oxidized thioredoxin ⇌ NADP+ + Reduced thioredoxin | cytosol | 1.8.1.9 | Acinetobacter_baumannii_AC12__.RAST.CDS.3222 | -

Genes: Acinetobacter_baumannii_AC12__.RAST.CDS.305, Acinetobacter_baumannii_AC12__.RAST.CDS.306, 1198108.3.1210_12.peg, 1198108.3.2909_12.peg, Acinetobacter_baumannii_AC12__.RAST.CDS.1818, Acinetobacter_baumannii_AC12__.RAST.CDS.1407, Acinetobacter_baumannii_AC12__.RAST.CDS.2350, Acinetobacter_baumannii_AC12__.RAST.CDS.2349, 1198108.3.1041_14.peg, Acinetobacter_baumannii_AC12__.RAST.CDS.2950, Acinetobacter_baumannii_AC12__.RAST.CDS.592, Acinetobacter_baumannii_AC12__.RAST.CDS.3222

Subsystem: Sulfur metabolism